A KEGG organism pathway
Organism: Streptococcus suis SC070731 (serotype 2) (Prokaryotes > Bacteria > Bacilli > Streptococcus)
The steps and any description are KEGG's general ones. This genome's genes are matched to them by orthology.

Genes
- NJAUSS_1950: DNA mismatch repair protein MutS [K03555]
- NJAUSS_0234: mismatch repair ATPase [K07456]
- NJAUSS_0070: DNA mismatch repair protein [K03572]
- NJAUSS_0782: superfamily I DNA/RNA helicase [K03657; EC 5.6.2.4]
- NJAUSS_1532: exodeoxyribonuclease VII large subunit [K03601; EC 3.1.11.6]
- NJAUSS_1531: exodeoxyribonuclease VII small subunit [K03602; EC 3.1.11.6]
- NJAUSS_1207: single-stranded DNA-specific exonuclease [K07462; EC 3.1.-.-]
- NJAUSS_1688: single-stranded DNA-binding protein [K03111]
- NJAUSS_0161: single-stranded DNA-binding protein [K03111]
- NJAUSS_0510: DNA polymerase III, alpha subunit [K02337; EC 2.7.7.7]
- NJAUSS_1799: DNA polymerase III PolC [K03763; EC 2.7.7.7]
- NJAUSS_0002: DNA polymerase sliding clamp subunit [K02338; EC 2.7.7.7]
- NJAUSS_1505: DNA polymerase III subunits gamma and tau [K02343; EC 2.7.7.7]
- NJAUSS_1424: DNA polymerase III subunit delta [K02340; EC 2.7.7.7]
- NJAUSS_0721: DNA polymerase III subunit delta' [K02341; EC 2.7.7.7]
- NJAUSS_1094: NAD-dependent DNA ligase LigA [K01972; EC 6.5.1.2]

Name of this pathway: Mismatch repair - Streptococcus suis SC070731 (serotype 2)
KEGG pathway ssus03430
Class: Genetic Information Processing > Replication and repair

DNA mismatch repair (MMR) is a highly conserved biological pathway that plays a key role in maintaining genomic stability. MMR corrects DNA mismatches generated during DNA replication, thereby preventing mutations from becoming permanent in dividing cells. MMR also suppresses homologous recombination and was recently shown to play a role in DNA damage signaling. Defects in MMR are associated with genome-wide instability, predisposition to certain types of cancer including HNPCC, resistance to certain chemotherapeutic agents, and abnormalities in meiosis and sterility in mammalian systems. The Escherichia coli MMR pathway has been extensively studied and is well characterized. In E. coli, the mismatch-activated MutS-MutL-ATP complex licenses MutH to incise the nearest unmethylated GATC sequence. UvrD and an exonuclease generate a gap. This gap is filled by pol III and DNA ligase. The GATC sites are then methylated by Dam. Several human MMR proteins have been identified based on their homology to E. coli MMR proteins. These include human homologs of MutS and MutL. Although E. coli MutS and MutL proteins are homodimers, human MutS and MutL homologs are heterodimers. The role of hemimethylated dGATC sites as a signal for strand discrimination is not conserved from E. coli to human. Human MMR is presumed to be nick-directed in vivo, and is thought to discriminate daughter and template strands using a strand-specific nick.
